Ribosome biogenesis in eukaryotes - Citrobacter sp. FDAARGOS_156
KEGG pathway cif03008
Organism: Citrobacter sp. FDAARGOS_156 (Prokaryotes > Bacteria > Enterobacteria > Citrobacter)
The steps and any description are KEGG's general ones. This genome's genes are matched to them by orthology.
Class: Genetic Information Processing > Translation

## Genes
- AL515_17325: ribonuclease 3 [K03685; EC 3.1.26.3]
- AL515_03700: oligoribonuclease [K13288; EC 3.1.-.-]
